CS_bin_14_pep (JianfengLiu1/Biohydrogen_GEMs_iMeta): Metabolite Repair
Organism: an organism or community that the file does not name
6 reactions and 1 gene.
The model file names no subsystems; reactions are grouped by the subsystem or pathway that their identifiers have in BiGG, VMH, KEGG or MetaCyc, so a group may be only a fragment of its pathway.

- H2O + NADH -> (R)-NADHX in the cytosol. NADH hydratase, spontaneous (no gene).
- Adenosine 5'-(3-{5-[(2S)-5-carbamoyl-2-hydroxy-3,4-dihydropyridin-1-yl]-5-deoxy-?-D-ribofuranosyl} dihydrogen diphosphate) <-> (R)-NADHX in the cytosol. NADHX epimerase, encoded by CS_bin_14_GM000317.
- ADP + Adenosine 5'-(3-{5-[(2S)-5-carbamoyl-2-hydroxy-3,4-dihydropyridin-1-yl]-5-deoxy-?-D-ribofuranosyl} dihydrogen diphosphate) -> AMP + H+ + NADH + Phosphate in the cytosol. NADHX dehydratase, encoded by CS_bin_14_GM000317.
- H2O + NADPH -> (R)-NADPHX in the cytosol. NADPH hydratase, spontaneous (no gene).
- (R)-NADPHX <-> (S)-NADPHX in the cytosol. NADPHX epimerase, encoded by CS_bin_14_GM000317.
- ADP + (S)-NADPHX -> AMP + H+ + NADPH + Phosphate in the cytosol. NADPHX dehydratase, encoded by CS_bin_14_GM000317.